Nicotinate and nicotinamide metabolism - Francisella philomiragia GA01-2801
KEGG pathway fpj00760
Organism: Francisella philomiragia GA01-2801 (Prokaryotes > Bacteria > other Gammaproteobacteria > Francisella)
Derived from the reference map by orthology, which does not show that the pathway is active here.
Class: Metabolism > Metabolism of cofactors and vitamins

NAD biosynthesis, aspartate => quinolinate => NAD (module M00115, partly present)
Step 1: L-Aspartate => Iminoaspartate. L-Aspartate + Oxygen <=> Iminoaspartate + Hydrogen peroxide (R00481, EC 1.4.3.16). Catalysed by L-aspartate oxidase: nadB (LA02_1576).
Step 2: Iminoaspartate => Quinolinate. Quinolinate + 2 H2O + Orthophosphate <=> Iminoaspartate + Glycerone phosphate (R04292, EC 2.5.1.72). Catalysed by quinolinate synthase: nadA (LA02_1578).
Step 3: Quinolinate => Nicotinate D-ribonucleotide. Nicotinate D-ribonucleotide + Diphosphate + CO2 <=> Quinolinate + 5-Phospho-alpha-D-ribose 1-diphosphate (R03348, EC 2.4.2.19). Catalysed by nicotinate-nucleotide pyrophosphorylase (carboxylating): nadC (LA02_1577).
Step 4: Nicotinate D-ribonucleotide <=> Deamino-NAD+. ATP + Nicotinate D-ribonucleotide <=> Diphosphate + Deamino-NAD+ (R03005, EC 2.7.7.1). Catalysed by bifunctional NMN adenylyltransferase/nudix hydrolase: LA02_1983.
Step 5: Deamino-NAD+ => NAD+. ATP + Deamino-NAD+ + Ammonia <=> AMP + Diphosphate + NAD+ (R00189, EC 6.3.1.5). Catalysed by NAD+ synthase: nadE (LA02_1085).

Further reactions
- Succinate semialdehyde => Succinate. Succinate semialdehyde + NAD+ + H2O <=> Succinate + NADH + H+ (R00713, EC 1.2.1.16). Catalysed by succinate-semialdehyde dehydrogenase / glutarate-semialdehyde dehydrogenase: LA02_578.
- Succinate semialdehyde => Succinate. Succinate semialdehyde + NADP+ + H2O <=> Succinate + NADPH + H+ (R00714, EC 1.2.1.16, 1.2.1.79). Catalysed by succinate-semialdehyde dehydrogenase / glutarate-semialdehyde dehydrogenase: LA02_578.
- Nicotinate D-ribonucleoside <=> Nicotinate. Nicotinate D-ribonucleoside + Orthophosphate <=> Nicotinate + alpha-D-Ribose 1-phosphate + H+ (R02295, EC 2.4.2.1). Catalysed by purine-nucleoside phosphorylase: deoD (LA02_1771).
- Nicotinamide D-ribonucleotide <=> NAD+. ATP + Nicotinamide D-ribonucleotide <=> Diphosphate + NAD+ (R00137, EC 2.7.7.1). Catalysed by bifunctional NMN adenylyltransferase/nudix hydrolase: LA02_1983.
- NAD+ => NADP+. ATP + NAD+ <=> ADP + NADP+ (R00104, EC 2.7.1.23). Catalysed by NAD+ kinase: LA02_946.
- NAD+ <=> NADP+. NADPH + NAD+ <=> NADP+ + NADH (R00112, EC 1.6.1.1). Catalysed by NAD(P) transhydrogenase: LA02_1652.
- Nicotinamide D-ribonucleotide <=> Nicotinamide. Nicotinamide D-ribonucleotide + Diphosphate <=> Nicotinamide + 5-Phospho-alpha-D-ribose 1-diphosphate (R01271, EC 2.4.2.12). Catalysed by nicotinamide phosphoribosyltransferase: LA02_850.
- Nicotinamide-beta-riboside <=> Nicotinamide. Nicotinamide-beta-riboside + Orthophosphate <=> Nicotinamide + alpha-D-Ribose 1-phosphate (R02294, EC 2.4.2.1). Catalysed by purine-nucleoside phosphorylase: deoD.
